One subsystem of XR_SR (itsamit/BovineGut), a genome-scale metabolic model of an organism or community that the file does not name: 15 reactions and 16 genes.
The model file names no subsystems; reactions are grouped by the subsystem or pathway that their identifiers have in BiGG, VMH, KEGG or MetaCyc, so a group may be only a fragment of its pathway.

1. Glycerate NAD plus oxidoreductase, EC 1.1.1.60
   NAD + Glycerate <=> Tartronate semialdehyde + NADH + H+  (c0sr)
   Genes: fig|6666666.1104745.peg.2693 or fig|6666666.1104745.peg.2693

2. Glycerate NADP plus oxidoreductase, EC 1.1.1.60
   NADP + Glycerate <=> NADPH + H+ + Tartronate semialdehyde  (c0sr)
   Genes: fig|6666666.1104745.peg.2693 or fig|6666666.1104745.peg.2693

3. R tartrate hydro lyase oxaloacetate forming, EC 4.2.1.32
   Tartrate => H2O + Oxaloacetate  (c0sr)
   Genes: fig|6666666.1104745.peg.1579 or fig|6666666.1104745.peg.1580

4. rxn03440, EC 4.2.1.148
   L-erythro-3-Methylmalyl-CoA <=> Mesaconyl-CoA + H2O  (c0sr)
   Genes: fig|6666666.1104745.peg.365

5. Oxalate:CoA ligase (AMP-forming), EC 6.2.1.8
   Oxalate + ATP + CoA <=> Oxalyl-CoA + PPi + AMP  (c0sr)
   Genes: fig|6666666.1104745.peg.1714

6. glycine synthase, EC 1.4.4.2, 1.8.1.4, 2.1.2.10
   NAD + Glycine + Tetrahydrofolate <=> NADH + CO2 + NH3 + 5-10-Methylenetetrahydrofolate  (c0sr)
   Genes: fig|6666666.1104745.peg.1619

7. 4 hydroxy 2 oxoglutarate glyoxylate lyase pyruvate forming, EC 4.1.3.16, 4.1.3.42
   4-Hydroxy-2-oxoglutarate <=> Glyoxalate + Pyruvate  (c0sr)
   Genes: ((fig|6666666.1104745.peg.2252) and (fig|6666666.1104745.peg.2252)) or fig|6666666.1104745.peg.2252

8. 2-Phosphoglycolate phosphohydrolase, EC 3.1.3.18
   2-Phosphoglycolate + H2O => Glycolate + Phosphate  (c0sr)
   Genes: fig|6666666.1104745.peg.2417

9. hydroxypyruvate carboxy lyase glycolaldehyde forming, EC 4.1.1.40
   Hydroxypyruvate + H+ <=> CO2 + Glycolaldehyde  (c0sr)
   Genes: fig|6666666.1104745.peg.433 or fig|6666666.1104745.peg.1158

10. Oxalate:CoA ligase (AMP-forming), EC 6.2.1.8
   Oxalate + ATP + CoA <=> Oxalyl-CoA + PPi + AMP  (c0pr)
   Genes: fig|6666666.670881.peg.1141

11. 4 hydroxy 2 oxoglutarate glyoxylate lyase pyruvate forming, EC 4.1.3.16, 4.1.3.42
   4-Hydroxy-2-oxoglutarate <=> Glyoxalate + Pyruvate  (c0pr)
   Genes: (fig|6666666.670881.peg.909 and fig|6666666.670881.peg.909) or fig|6666666.670881.peg.909

12. 2 oxoglutarate glyoxylate succinaldehydetransferase decarboxylating, EC 2.2.1.5
   2-Hydroxy-3-oxoadipate + CO2 <=> 2-Oxoglutarate + Glyoxalate + H+  (c0pr)
   Genes: fig|6666666.670881.peg.1775

13. 10-Formyltetrahydrofolate amidohydrolase, EC 3.5.1.10
   H2O + 10-Formyltetrahydrofolate => Formate + H+ + Tetrahydrofolate  (c0pr)
   Genes: fig|6666666.670881.peg.494

14. glycine synthase, EC 1.4.4.2, 1.8.1.4, 2.1.2.10
   NAD + Glycine + Tetrahydrofolate <=> NADH + CO2 + NH3 + 5-10-Methylenetetrahydrofolate  (c0pr)
   Genes: fig|6666666.670881.peg.2154

15. 2-Phosphoglycolate phosphohydrolase, EC 3.1.3.18
   2-Phosphoglycolate + H2O => Glycolate + Phosphate  (c0pr)
   Genes: fig|6666666.670881.peg.1442

Subsystem: Glyoxylate and dicarboxylate metabolism